One subsystem of AGORA2 Enterococcus faecalis B4638, a genome-scale metabolic model of Enterococcus faecalis B4638, version 2.01: 7 reactions and 2 genes.

- Fe2+ + Protoporphyrin => 2 proton + Protoheme in the cytosol. Ferrochelatase, Cytosol, encoded by SQM_RS14450. MetaNetX MNXR70157.
- L-Glutamate 1-semialdehyde <=> 5-Amino-4-oxopentanoate in the cytosol. glutamate-1-semialdehyde aminotransferase (EC 5.4.3.8), no gene assigned. MetaNetX MNXR2422.
- 2 5-Amino-4-oxopentanoate => 2 Water + proton + Porphobilinogen in the cytosol. Porphobilinogen Synthase (EC 4.2.1.24), no gene assigned. Rhea 24067; KEGG R00036; MetaNetX MNXR103095.
- Water + 4 Porphobilinogen => Hydroxymethylbilane + 4 Ammonium in the cytosol. Hydroxymethylbilane Synthase (EC 2.5.1.61, 4.3.1.8), no gene assigned. Rhea 13188; KEGG R00084; MetaNetX MNXR100658.
- Hydroxymethylbilane => Water + Uroporphyrinogen III in the cytosol. Uroporphyrinogen-Iii Synthase (EC 4.2.1.75), no gene assigned. KEGG R03165; MetaNetX MNXR105139.
- 4 proton + Uroporphyrinogen III => 4 Carbon dioxide + Coproporphyrinogen III in the cytosol. Uroporphyrinogen Decarboxylase (Uroporphyrinogen Iii) (EC 4.1.1.37), no gene assigned. KEGG R03197; MetaNetX MNXR105140.
- Coproporphyrinogen III + 2 proton + O2 => 2 Carbon dioxide + 2 Water + Protoporphyrinogen IX in the cytosol. Coproporphyrinogen Oxidase (O2 Required) (EC 1.3.3.3), encoded by SQM_RS11190. Rhea 18260; KEGG R03220; MetaNetX MNXR96880.

Genes: SQM_RS11190, SQM_RS14450

Subsystem: Heme synthesis